FigS1_workspace (cristalzucsd/Achromobacter_xylosoxidans): Transport
Organism: Achromobacter
3 reactions.

1. gg4abut transport via diffusion (gg4abuttpp)
   Gamma-glutamyl-gamma aminobutyric acid [periplasm] <-> Gamma-glutamyl-gamma aminobutyric acid [cytosol]

2. acglu transport via diffusion (acglutpp)
   N-Acetyl-L-glutamate [periplasm] <-> N-Acetyl-L-glutamate [cytosol]

3. glu__D transport via diffusion (glu__Dtpp)
   D-Glutamate [periplasm] <-> D-Glutamate [cytosol]